L_lactis_310 (DriesClose/Validation-PaRMMoSaHN): valproate beta-oxidation
Organism: an organism or community that the file does not name
21 reactions and 4 genes.

1. Succinyl-CoA:acetyl-CoA C-acyltransferase (rxn00598_c0), EC 2.3.1.9, 2.3.1.16
   CoA + 3-Oxoadipyl-CoA => Acetyl-CoA + Succinyl-CoA  (cytosol)
   Genes: MAHDIM_08525 or MAHDIM_10125

2. acetyl-CoA:propanoyl-CoA 2-C-acetyltransferase (rxn00676_c0), EC 2.3.1.9, 2.3.1.16
   Acetyl-CoA + Propionyl-CoA <=> CoA + 2-Methylacetoacetyl-CoA  (cytosol)
   Genes: MAHDIM_08525 or MAHDIM_10125

3. butanoyl-CoA:acetyl-CoA C-butanoyltransferase (rxn00874_c0), EC 2.3.1.9, 2.3.1.16
   Acetyl-CoA + Butyryl-CoA <=> CoA + 3-Oxohexanoyl-CoA  (cytosol)
   Genes: MAHDIM_08525 or MAHDIM_10125

4. Octanoyl-CoA:acetyl-CoA C-acyltransferase (rxn02680_c0), EC 2.3.1.9, 2.3.1.16
   Acetyl-CoA + Octanoyl-CoA <=> CoA + 3-Oxodecanoyl-CoA  (cytosol)
   Genes: MAHDIM_08525 or MAHDIM_10125

5. myristoyl-CoA:acetylCoA C-myristoyltransferase (rxn02804_c0), EC 2.3.1.9, 2.3.1.16
   Acetyl-CoA + Myristoyl-CoA <=> CoA + 3-Oxopalmitoyl-CoA  (cytosol)
   Genes: MAHDIM_08525 or MAHDIM_10125

6. Decanoyl-CoA:acetyl-CoA C-acyltransferase (rxn03243_c0), EC 2.3.1.9, 2.3.1.16
   Acetyl-CoA + Decanoyl-CoA <=> CoA + 3-Oxododecanoyl-CoA  (cytosol)
   Genes: MAHDIM_08525 or MAHDIM_10125

7. Hexanoyl-CoA:acetyl-CoA C-acyltransferase (rxn03248_c0), EC 2.3.1.9, 2.3.1.16
   Acetyl-CoA + Hexanoyl-CoA <=> CoA + 3-Oxooctanoyl-CoA  (cytosol)
   Genes: MAHDIM_08525 or MAHDIM_10125

8. rxn03796 (rxn03796_c0), EC 2.3.1.9, 2.3.1.16
   CoA + Benzoyl acetyl-CoA <=> H+ + Acetyl-CoA + Benzoyl-CoA  (cytosol)
   Genes: MAHDIM_08525 or MAHDIM_10125

9. Acyl-CoA:acetyl-CoA C-acyltransferase (rxn05831_c0), EC 2.3.1.9, 2.3.1.16
   Acetyl-CoA + Acyl-CoA <=> CoA + 3-Oxoacyl-CoA  (cytosol)
   Genes: MAHDIM_08525 or MAHDIM_10125

10. Lauroyl-CoA:acetyl-CoA C-acyltransferase (rxn06510_c0), EC 2.3.1.9, 2.3.1.16
   Acetyl-CoA + Lauroyl-CoA <=> CoA + 3-Oxotetradecanoyl-CoA  (cytosol)
   Genes: MAHDIM_08525 or MAHDIM_10125

11. rxn07681 (rxn07681_c0), EC 2.3.1.9, 2.3.1.16
   Acetyl-CoA + OPC6-CoA <=> CoA + 3-Oxo-OPC8-CoA  (cytosol)
   Genes: MAHDIM_08525 or MAHDIM_10125

12. rxn07685 (rxn07685_c0), EC 2.3.1.9, 2.3.1.16
   Acetyl-CoA + OPC4-CoA <=> CoA + 3-Oxo-OPC6-CoA  (cytosol)
   Genes: MAHDIM_08525 or MAHDIM_10125

13. rxn07689 (rxn07689_c0), EC 2.3.1.9, 2.3.1.16
   Acetyl-CoA + (+)-7-Isojasmonic acid CoA <=> CoA + 3-Oxo-OPC4-CoA  (cytosol)
   Genes: MAHDIM_08525 or MAHDIM_10125

14. rxn07727 (rxn07727_c0), EC 2.3.1.9, 2.3.1.16
   Acetyl-CoA + (4Z,7Z,10Z,13Z,16Z,19Z)-Docosahexaenoyl-CoA <=> CoA + (6Z,9Z,12Z,15Z,18Z,21Z)-3-Oxotetracosahexa-6,9,12,15,18,21-enoyl-CoA  (cytosol)
   Genes: MAHDIM_08525 or MAHDIM_10125

15. rxn07743 (rxn07743_c0), EC 2.3.1.9, 2.3.1.16
   Acetyl-CoA + (4Z,7Z,10Z,13Z,16Z)-Docosapentaenoyl-CoA <=> CoA + (6Z,9Z,12Z,15Z,18Z)-3-Oxotetracosapenta-6,9,12,15,18-enoyl-CoA  (cytosol)
   Genes: MAHDIM_08525 or MAHDIM_10125

16. 7-methyl-3-oxo-6-octenoyl-CoA:acetyl-CoA C-acyltransferase (rxn07880_c0), EC 2.3.1.9, 2.3.1.16
   CoA + 7-Methyl-3-oxo-6-octenoyl-CoA <=> Acetyl-CoA + 5-Methylhex-4-enoyl-CoA  (cytosol)
   Genes: MAHDIM_08525 or MAHDIM_10125

17. 3-methylcrotonyl-CoA:acetyl-CoA C-acyltransferase (rxn07884_c0), EC 2.3.1.9, 2.3.1.16
   CoA + 5-Methyl-3-oxo-4-hexenoyl-CoA <=> H+ + Acetyl-CoA + Dimethylacryloyl-CoA  (cytosol)
   Genes: MAHDIM_08525 or MAHDIM_10125

18. Butanoate:CoA ligase (AMP-forming) (rxn00873_c0), EC 6.2.1.2, 6.2.1.3
   ATP + CoA + Butyrate => PPi + H+ + AMP + Butyryl-CoA  (cytosol)
   Genes: MAHDIM_04390

19. acetyl-CoA C-acyltransferase, putative / 3-ketoacyl-CoA thiolase, putative (rxn03288_c0), EC 2.3.1.9, 2.3.1.16
   CoA + 3alpha,7alpha-Dihydroxy-5beta-24-oxocholestanoyl-CoA => Propionyl-CoA + Chenodeoxyglycocholoyl-CoA  (cytosol)
   Genes: MAHDIM_08525 or MAHDIM_10125

20. 3-ketoacyl-CoA thiolase (rxn08767_c0), EC 2.3.1.9, 2.3.1.16
   CoA + 3-Oxostearoyl-CoA => H+ + Acetyl-CoA + Palmitoyl-CoA  (cytosol)
   Genes: MAHDIM_08525 or MAHDIM_10125

21. 3-Hydroxy-2-methylpropanoate:NAD+ oxidoreductase (rxn15510_c0), EC 1.1.1.31
   NAD + (2R)-3-hydroxy-2-methylpropanoate <=> H+ + NADH + (2S)-2-methyl-3-oxopropanoate  (cytosol)
   Genes: MAHDIM_12565